Published model iAbaylyiV4: L-glutamate biosynthesis III
Organism: Acinetobacter baylyi ADP1
1 reaction and 2 genes.
The model file names no subsystems; reactions are grouped by the subsystem or pathway that their identifiers have in BiGG, VMH, KEGG or MetaCyc, so a group may be only a fragment of its pathway.

1. glutamate dehydrogenase (nadp+) (GLUTDEHYD-RXN)
   l-glutamate + nadp + h2o ⇌ 2-oxoglutarate + nh4+ + nadph  (cytosol)
   Genes: gdhA [ACIAD1110] or ACIAD_RS12185 [ACIAD2680]

Genes: gdhA, ACIAD_RS12185